LPL_RA4 (Devlin-Moyer/macaw): Terpenoid backbone biosynthesis
Organism: Lactiplantibacillus plantarum WCFS1
10 reactions and 9 genes.

1. (R)-Mevalonate:NAD+ oxidoreductase (CoA-acetylating), EC 1.1.1.88
   2 NAD+ + CoA + (R)-Mevalonate <-> 2 NADH + 2 H+ + (S)-3-Hydroxy-3-methylglutaryl-CoA  (system)
   Genes: lp_0447

2. ATP:(R)-mevalonate 5-phosphotransferase, EC 2.7.1.36
   ATP + (R)-Mevalonate <-> ADP + (R)-5-Phosphomevalonate  (system)
   Genes: lp_1735

3. ATP:(R)-5-phosphomevalonate phosphotransferase, EC 2.7.4.2
   ATP + (R)-5-Phosphomevalonate <-> ADP + (R)-5-Diphosphomevalonate  (system)
   Genes: lp_1733

4. ATP:(R)-5-diphosphomevalonate carboxy-lyase (adding ATP; isopentenyl-diphosphate-forming);, EC 4.1.1.33
   ATP + (R)-5-Diphosphomevalonate <-> ADP + Orthophosphate + CO2 + Isopentenyl diphosphate  (system)
   Genes: lp_1734

5. Dimethylallyl-diphosphate:isopentenyl-diphosphate dimethylallyltranstransferase, EC 2.5.1.1
   Isopentenyl diphosphate + Dimethylallyl diphosphate <-> Diphosphate + Geranyl diphosphate  (system)
   Genes: lp_1602 or lp_1134

6. Geranyl-diphosphate:isopentenyl-diphosphate geranyltrans-transferase, EC 2.5.1.10
   Isopentenyl diphosphate + Geranyl diphosphate <-> Diphosphate + trans,trans-Farnesyl diphosphate  (system)
   Genes: lp_1602 or lp_1134

7. trans,trans-Farnesyl-diphosphate:isopentenyl-diphosphate farnesyltranstransferase, EC 2.5.1.29
   Isopentenyl diphosphate + trans,trans-Farnesyl diphosphate <-> Diphosphate + Geranylgeranyl diphosphate  (system)
   Genes: lp_1602 or lp_1134

8. (2E,6E)-farnesyl-diphosphate:isopentenyl-diphosphate cistransferase (adding 8 isopentenyl units), EC 2.5.1.31
   8 Isopentenyl diphosphate + trans,trans-Farnesyl diphosphate <-> 8 Diphosphate + di-trans,poly-cis-Undecaprenyl diphosphate  (system)
   Genes: lp_2051

9. (2E,6E)-farnesyl-diphosphate:isopentenyl-diphosphate farnesyltranstransferase (adding 5 isopentenyl units), EC 2.5.1.90
   5 Isopentenyl diphosphate + trans,trans-Farnesyl diphosphate <-> 5 Diphosphate + all-trans-Octaprenyl diphosphate  (system)
   Genes: lp_1066 or lp_1134

10. ATP:4-(Cytidine 5'-diphospho)-2-C-methyl-D-erythritol 2-phosphotransferase, EC 2.7.1.148
   ATP + 4-(Cytidine 5'-diphospho)-2-C-methyl-D-erythritol <-> ADP + 2-Phospho-4-(cytidine 5'-diphospho)-2-C-methyl-D-erythritol  (system)
   Genes: lp_0460

Genes: lp_1734, lp_1602, lp_1134, lp_0447, lp_1735, lp_1733, lp_0460, lp_2051, lp_1066